One subsystem of AGORA2 Lactococcus garvieae I113, a genome-scale metabolic model of Lactococcus garvieae I113, version 2.01: 3 reactions and 3 genes.
Reactions are grouped by the subsystem they have in other AGORA2 strains.

reaction | equation | compartment | EC | gene rule | PMID
Cystathionine Gamma-Lyase | H2O + selenomethionine <=> 2-Oxobutanoate + Methaneselenol + Ammonium | cytoplasm | 4.4.1.1 | 1229517.3.1537.peg | -
Se-Adenosylselenohomocysteine Hydrolase | H2O + Se-Adenosylselenohomocysteine => Adenosine + Selenohomocysteine | cytoplasm | 3.3.1.1 | WP_017369755.1 | -
selenocysteine synthase | Selenophosphate + L-Seryl-tRNA(Sec) => H+ + phosphate + L-Selenocysteinyl-tRNA(Sec) | cytoplasm | 2.9.1.1 | C267_RS0107525 | -

Subsystem: Selenoamino acid metabolism